# Metabolic pathways - Enterobacter dykesii (part 3 of 9)
KEGG pathway edy01100
Organism: Enterobacter dykesii (Prokaryotes > Bacteria > Enterobacteria > Enterobacter)
Genes are placed on KEGG's reference pathway by orthology. The organism may not use every step.

Ubiquinone biosynthesis, prokaryotes, chorismate (+ polyprenyl-PP) => ubiquinol (module M00117, complete in this genome)
(4) 2-Polyprenylphenol <=> 2-Polyprenyl-6-hydroxyphenol. 2-Polyprenylphenol + NADPH + H+ + Oxygen <=> 2-Polyprenyl-6-hydroxyphenol + NADP+ + H2O (R08768, EC 1.14.13.240). Catalysed by 2-polyprenylphenol 6-hydroxylase: ubiI (F0320_17745).
(5) 2-Polyprenyl-6-hydroxyphenol <=> 2-Polyprenyl-6-methoxyphenol. 2-Polyprenyl-6-hydroxyphenol + S-Adenosyl-L-methionine <=> 2-Polyprenyl-6-methoxyphenol + S-Adenosyl-L-homocysteine (R08769, EC 2.1.1.222). Catalysed by 2-polyprenyl-6-hydroxyphenyl methylase / 3-demethylubiquinone-9 3-methyltransferase: ubiG (F0320_14865).
(6) 2-Polyprenyl-6-methoxyphenol <=> 2-Methoxy-6-all-trans-polyprenyl-1,4-benzoquinol. 2-Polyprenyl-6-methoxyphenol + Oxygen <=> 2-Methoxy-6-all-trans-polyprenyl-1,4-benzoquinol + H2O (R12658, EC 1.14.13.-). Catalysed by 2-octaprenyl-6-methoxyphenol hydroxylase: ubiH (F0320_17750).
(7) 2-Methoxy-6-all-trans-polyprenyl-1,4-benzoquinol <=> 5-Methoxy-2-methyl-3-(all-trans-polyprenyl)benzene-1,4-diol. S-Adenosyl-L-methionine + 2-Methoxy-6-all-trans-polyprenyl-1,4-benzoquinol <=> S-Adenosyl-L-homocysteine + 5-Methoxy-2-methyl-3-(all-trans-polyprenyl)benzene-1,4-diol (R09737, EC 2.1.1.201). Catalysed by demethylmenaquinone methyltransferase / 2-methoxy-6-polyprenyl-1,4-benzoquinol methylase: ubiE.
(8) 5-Methoxy-2-methyl-3-(all-trans-polyprenyl)benzene-1,4-diol <=> 3-Demethylubiquinol. 5-Methoxy-2-methyl-3-(all-trans-polyprenyl)benzene-1,4-diol + Reduced acceptor + Oxygen <=> 3-Demethylubiquinol + Acceptor + H2O (R12067, EC 1.14.99.60). Catalysed by 3-demethoxyubiquinol 3-hydroxylase: ubiF (F0320_05680).
(9) 3-Demethylubiquinol <=> Ubiquinol. S-Adenosyl-L-methionine + 3-Demethylubiquinol <=> S-Adenosyl-L-homocysteine + Ubiquinol (R12657, EC 2.1.1.64). Catalysed by 2-polyprenyl-6-hydroxyphenyl methylase / 3-demethylubiquinone-9 3-methyltransferase: ubiG.

C5 isoprenoid biosynthesis, non-mevalonate pathway (module M00096, complete in this genome)
(1) D-Glyceraldehyde 3-phosphate + Pyruvate <=> 1-Deoxy-D-xylulose 5-phosphate. Pyruvate + D-Glyceraldehyde 3-phosphate <=> 1-Deoxy-D-xylulose 5-phosphate + CO2 (R05636, EC 2.2.1.7). Catalysed by 1-deoxy-D-xylulose-5-phosphate synthase: dxs (F0320_04495).
(2) 1-Deoxy-D-xylulose 5-phosphate <=> 2-C-Methyl-D-erythritol 4-phosphate. 2-C-Methyl-D-erythritol 4-phosphate + NADP+ <=> 1-Deoxy-D-xylulose 5-phosphate + NADPH + H+ (R05688, EC 1.1.1.267). Catalysed by 1-deoxy-D-xylulose-5-phosphate reductoisomerase: ispC (F0320_03670).
(3) 2-C-Methyl-D-erythritol 4-phosphate <=> 4-(Cytidine 5'-diphospho)-2-C-methyl-D-erythritol. 2-C-Methyl-D-erythritol 4-phosphate + CTP <=> 4-(Cytidine 5'-diphospho)-2-C-methyl-D-erythritol + Diphosphate (R05633, EC 2.7.7.60). Catalysed by 2-C-methyl-D-erythritol 4-phosphate cytidylyltransferase: ispD (F0320_17185).
(4) 4-(Cytidine 5'-diphospho)-2-C-methyl-D-erythritol <=> 2-Phospho-4-(cytidine 5'-diphospho)-2-C-methyl-D-erythritol. 4-(Cytidine 5'-diphospho)-2-C-methyl-D-erythritol + ATP <=> 2-Phospho-4-(cytidine 5'-diphospho)-2-C-methyl-D-erythritol + ADP (R05634, EC 2.7.1.148). Catalysed by 4-diphosphocytidyl-2-C-methyl-D-erythritol kinase: ispE (F0320_12455).
(5) 2-Phospho-4-(cytidine 5'-diphospho)-2-C-methyl-D-erythritol <=> 2-C-Methyl-D-erythritol 2,4-cyclodiphosphate. 2-Phospho-4-(cytidine 5'-diphospho)-2-C-methyl-D-erythritol <=> 2-C-Methyl-D-erythritol 2,4-cyclodiphosphate + CMP (R05637, EC 4.6.1.12). Catalysed by 2-C-methyl-D-erythritol 2,4-cyclodiphosphate synthase: ispF (F0320_17180).
(6) 2-C-Methyl-D-erythritol 2,4-cyclodiphosphate <=> 1-Hydroxy-2-methyl-2-butenyl 4-diphosphate. 2-C-Methyl-D-erythritol 2,4-cyclodiphosphate + 2 Reduced ferredoxin <=> 1-Hydroxy-2-methyl-2-butenyl 4-diphosphate + H2O + 2 Oxidized ferredoxin (R08689, EC 1.17.7.1). Catalysed by (E)-4-hydroxy-3-methylbut-2-enyl-diphosphate synthase: ispG (F0320_15985). Alternatively: 1-Hydroxy-2-methyl-2-butenyl 4-diphosphate + H2O + Oxidized flavodoxin <=> 2-C-Methyl-D-erythritol 2,4-cyclodiphosphate + Reduced flavodoxin (R10859, EC 1.17.7.3). Catalysed by (E)-4-hydroxy-3-methylbut-2-enyl-diphosphate synthase: ispG.
(7) 1-Hydroxy-2-methyl-2-butenyl 4-diphosphate <=> Isopentenyl diphosphate. 1-Hydroxy-2-methyl-2-butenyl 4-diphosphate + 2 Reduced ferredoxin + 2 H+ <=> Isopentenyl diphosphate + 2 Oxidized ferredoxin + H2O (R05884, EC 1.17.7.4). Catalysed by 4-hydroxy-3-methylbut-2-en-1-yl diphosphate reductase: ispH (F0320_03065).
(8) Isopentenyl diphosphate <=> Dimethylallyl diphosphate (R01123, EC 5.3.3.2). Catalysed by isopentenyl-diphosphate Delta-isomerase: idi (F0320_17660).

Phenylacetate degradation, phenylaxetate => acetyl-CoA/succinyl-CoA (module M00878, complete in this genome)
(1) Phenylacetic acid <=> Phenylacetyl-CoA. ATP + Phenylacetic acid + CoA <=> AMP + Diphosphate + Phenylacetyl-CoA (R02539, EC 6.2.1.30). Catalysed by phenylacetate-CoA ligase: paaK (F0320_10085).
(2) Phenylacetyl-CoA <=> 2-(1,2-Epoxy-1,2-dihydrophenyl)acetyl-CoA. Phenylacetyl-CoA + Oxygen + NADPH + H+ <=> 2-(1,2-Epoxy-1,2-dihydrophenyl)acetyl-CoA + H2O + NADP+ (R09838, EC 1.14.13.149). Catalysed by ring-1,2-phenylacetyl-CoA epoxidase subunit PaaA: paaA (F0320_10035); ring-1,2-phenylacetyl-CoA epoxidase subunit PaaB: paaB (F0320_10040); ring-1,2-phenylacetyl-CoA epoxidase subunit PaaC: paaC (F0320_10045); ring-1,2-phenylacetyl-CoA epoxidase subunit PaaD: paaJ (F0320_10050); ring-1,2-phenylacetyl-CoA epoxidase subunit PaaE: paaK (F0320_10055).
(3) 2-(1,2-Epoxy-1,2-dihydrophenyl)acetyl-CoA <=> 2-Oxepin-2(3H)-ylideneacetyl-CoA (R09837, EC 5.3.3.18). Catalysed by 2-(1,2-epoxy-1,2-dihydrophenyl)acetyl-CoA isomerase: paaG (F0320_10065).
(4) 2-Oxepin-2(3H)-ylideneacetyl-CoA <=> 3-Oxo-5,6-dehydrosuberyl-CoA semialdehyde. 2-Oxepin-2(3H)-ylideneacetyl-CoA + H2O <=> 3-Oxo-5,6-dehydrosuberyl-CoA semialdehyde (R09836, EC 3.3.2.12). Catalysed by oxepin-CoA hydrolase / 3-oxo-5,6-dehydrosuberyl-CoA semialdehyde dehydrogenase: paaZ (F0320_10030).
(5) 3-Oxo-5,6-dehydrosuberyl-CoA semialdehyde <=> 3-Oxo-5,6-dehydrosuberyl-CoA. 3-Oxo-5,6-dehydrosuberyl-CoA semialdehyde + NADP+ + H2O <=> 3-Oxo-5,6-dehydrosuberyl-CoA + NADPH + H+ (R09820, EC 1.2.1.91). Catalysed by oxepin-CoA hydrolase / 3-oxo-5,6-dehydrosuberyl-CoA semialdehyde dehydrogenase: paaZ.
(6) 3-Oxo-5,6-dehydrosuberyl-CoA <=> 5-Carboxy-2-pentenoyl-CoA. 3-Oxo-5,6-dehydrosuberyl-CoA + CoA <=> 5-Carboxy-2-pentenoyl-CoA + Acetyl-CoA (R09839, EC 2.3.1.223). Catalysed by 3-oxo-5,6-didehydrosuberyl-CoA/3-oxoadipyl-CoA thiolase: pcaF (F0320_10080); 2-(1,2-epoxy-1,2-dihydrophenyl)acetyl-CoA isomerase: paaG.
(7) 5-Carboxy-2-pentenoyl-CoA <=> (3S)-3-Hydroxyadipyl-CoA. 5-Carboxy-2-pentenoyl-CoA + H2O <=> (3S)-3-Hydroxyadipyl-CoA (R06942, EC 4.2.1.17). Catalysed by enoyl-CoA hydratase: F0320_10060; 3-hydroxyacyl-CoA dehydrogenase / enoyl-CoA hydratase / 3-hydroxybutyryl-CoA epimerase: fadJ; 3-hydroxyacyl-CoA dehydrogenase / enoyl-CoA hydratase / 3-hydroxybutyryl-CoA epimerase / enoyl-CoA isomerase: fadB.
(8) (3S)-3-Hydroxyadipyl-CoA <=> 3-Oxoadipyl-CoA. (3S)-3-Hydroxyadipyl-CoA + NAD+ <=> 3-Oxoadipyl-CoA + NADH + H+ (R06941, EC 1.1.1.157, 1.1.1.35). Catalysed by 3-hydroxybutyryl-CoA dehydrogenase: paaC (F0320_10070); 3-hydroxyacyl-CoA dehydrogenase / enoyl-CoA hydratase / 3-hydroxybutyryl-CoA epimerase: fadJ; 3-hydroxyacyl-CoA dehydrogenase / enoyl-CoA hydratase / 3-hydroxybutyryl-CoA epimerase / enoyl-CoA isomerase: fadB.
(9) 3-Oxoadipyl-CoA <=> Succinyl-CoA. Succinyl-CoA + Acetyl-CoA <=> CoA + 3-Oxoadipyl-CoA (R00829, EC 2.3.1.16, 2.3.1.174). Catalysed by acetyl-CoA acyltransferase: fadI, fadA; 3-oxo-5,6-didehydrosuberyl-CoA/3-oxoadipyl-CoA thiolase: pcaF.

Thiamine biosynthesis, prokaryotes, AIR (+ DXP/tyrosine) => TMP/TPP (module M00127, complete in this genome)
(1) Sulfur-carrier protein <=> Adenylyl-[sulfur-carrier protein]. Sulfur-carrier protein + ATP <=> Adenylyl-[sulfur-carrier protein] + Diphosphate (R07459, EC 2.7.7.73). Catalysed by sulfur carrier protein ThiS adenylyltransferase: thiF (F0320_00985).
(2) Adenylyl-[sulfur-carrier protein] <=> Thiocarboxy-[sulfur-carrier protein]. [Enzyme]-S-sulfanylcysteine + Adenylyl-[sulfur-carrier protein] + Reduced acceptor <=> AMP + Thiocarboxy-[sulfur-carrier protein] + [Enzyme]-cysteine + Acceptor (R07461, EC 2.8.1.4). Catalysed by tRNA uracil 4-sulfurtransferase: thiI (F0320_04510).
(3) New starting compound: L-Tyrosine <=> Iminoglycine. L-Tyrosine + S-Adenosyl-L-methionine + Reduced acceptor <=> Iminoglycine + 4-Cresol + 5'-Deoxyadenosine + L-Methionine + Acceptor (R10246, EC 4.1.99.19). Catalysed by 2-iminoacetate synthase: thiH (F0320_00970).
(4) 1-Deoxy-D-xylulose 5-phosphate + Iminoglycine + Thiocarboxy-[sulfur-carrier protein] <=> 2-[(2R,5Z)-2-Carboxy-4-methylthiazol-5(2H)-ylidene]ethyl phosphate. 1-Deoxy-D-xylulose 5-phosphate + Iminoglycine + Thiocarboxy-[sulfur-carrier protein] <=> 2-[(2R,5Z)-2-Carboxy-4-methylthiazol-5(2H)-ylidene]ethyl phosphate + Sulfur-carrier protein + 2 H2O (R10247, EC 2.8.1.10). Catalysed by thiazole synthase: thiG (F0320_00975).
(5) 2-[(2R,5Z)-2-Carboxy-4-methylthiazol-5(2H)-ylidene]ethyl phosphate <=> 2-(2-Carboxy-4-methylthiazol-5-yl)ethyl phosphate. Reaction R09977. No gene is listed for this step.
(6) New starting compound: Aminoimidazole ribotide <=> 4-Amino-2-methyl-5-(phosphooxymethyl)pyrimidine. Aminoimidazole ribotide + S-Adenosyl-L-methionine <=> 4-Amino-2-methyl-5-(phosphooxymethyl)pyrimidine + 5'-Deoxyadenosine + L-Methionine + Formate + CO (R03472, EC 4.1.99.17). Catalysed by phosphomethylpyrimidine synthase: thiC (F0320_00995).
(7) 4-Amino-2-methyl-5-(phosphooxymethyl)pyrimidine <=> 4-Amino-5-hydroxymethyl-2-methylpyrimidine diphosphate. ATP + 4-Amino-2-methyl-5-(phosphooxymethyl)pyrimidine <=> ADP + 4-Amino-5-hydroxymethyl-2-methylpyrimidine diphosphate (R04509, EC 2.7.4.7). Catalysed by hydroxymethylpyrimidine/phosphomethylpyrimidine kinase: thiD (F0320_14340).
(8) 4-Amino-5-hydroxymethyl-2-methylpyrimidine diphosphate + 2-(2-Carboxy-4-methylthiazol-5-yl)ethyl phosphate <=> Thiamin monophosphate. 4-Amino-5-hydroxymethyl-2-methylpyrimidine diphosphate + 2-(2-Carboxy-4-methylthiazol-5-yl)ethyl phosphate <=> Thiamin monophosphate + Diphosphate + CO2 (R10712, EC 2.5.1.3). Catalysed by thiamine-phosphate pyrophosphorylase: thiE (F0320_00990).
(9) Thiamin monophosphate <=> Thiamin diphosphate. ATP + Thiamin monophosphate <=> ADP + Thiamin diphosphate (R00617, EC 2.7.4.16). Catalysed by thiamine-monophosphate kinase: thiL (F0320_04485).

Deoxyribonucleotide biosynthesis, ADP/GDP/CDP/UDP => dATP/dGTP/dCTP/dUTP (module M00053, complete in this genome)
(1) ADP <=> dADP. dADP + Thioredoxin disulfide + H2O <=> Thioredoxin + ADP (R02017, EC 1.17.4.1). Catalysed by ribonucleoside-diphosphate reductase alpha chain: nrdA (F0320_14870), nrdE (F0320_16785); ribonucleoside-diphosphate reductase beta chain: nrdB (F0320_14875), nrdF (F0320_16790).
(2) dADP <=> dATP. ATP + dADP <=> ADP + dATP (R01137, EC 2.7.4.6). Catalysed by nucleoside-diphosphate kinase: ndk (F0320_16000).
(3) New starting compound: GDP <=> dGDP. dGDP + Thioredoxin disulfide + H2O <=> GDP + Thioredoxin (R02019, EC 1.17.4.1). Catalysed by ribonucleoside-diphosphate reductase alpha chain: nrdA, nrdE; ribonucleoside-diphosphate reductase beta chain: nrdB, nrdF.
(4) dGDP <=> dGTP. ATP + dGDP <=> ADP + dGTP (R01857, EC 2.7.4.6). Catalysed by nucleoside-diphosphate kinase: ndk.
(5) New starting compound: CDP <=> dCDP. dCDP + Thioredoxin disulfide + H2O <=> Thioredoxin + CDP (R02024, EC 1.17.4.1). Catalysed by ribonucleoside-diphosphate reductase alpha chain: nrdA, nrdE; ribonucleoside-diphosphate reductase beta chain: nrdB, nrdF.
(6) dCDP <=> dCTP. ATP + dCDP <=> ADP + dCTP (R02326, EC 2.7.4.6). Catalysed by nucleoside-diphosphate kinase: ndk.
(7) New starting compound: UDP <=> dUDP. dUDP + Thioredoxin disulfide + H2O <=> Thioredoxin + UDP (R02018, EC 1.17.4.1). Catalysed by ribonucleoside-diphosphate reductase alpha chain: nrdA, nrdE; ribonucleoside-diphosphate reductase beta chain: nrdB, nrdF.
(8) dUDP <=> dUTP. ATP + dUDP <=> ADP + dUTP (R02331, EC 2.7.4.6). Catalysed by nucleoside-diphosphate kinase: ndk.

Gluconeogenesis, oxaloacetate => fructose-6P (module M00003, complete in this genome)
(1) Oxaloacetate <=> Phosphoenolpyruvate. ATP + Oxaloacetate <=> ADP + Phosphoenolpyruvate + CO2 (R00341, EC 4.1.1.49). Catalysed by phosphoenolpyruvate carboxykinase (ATP): pckA (F0320_20030).
(2) Phosphoenolpyruvate <=> 2-Phospho-D-glycerate. Reaction R00658 (eno), as in step 9 of module M00001.
(3) 2-Phospho-D-glycerate <=> 3-Phospho-D-glycerate. Reaction R01518 (gpmA, gpmM, gpmB), as in step 8 of module M00001.
(4) 3-Phospho-D-glycerate <=> 3-Phospho-D-glyceroyl phosphate. Reaction R01512 (pgk), as in step 7 of module M00001.
(5) 3-Phospho-D-glyceroyl phosphate <=> D-Glyceraldehyde 3-phosphate. Reaction R01061 (gapA, gap), as in step 6 of module M00001.
(6) D-Glyceraldehyde 3-phosphate <=> Glycerone phosphate. Reaction R01015 (tpiA), as in step 5 of module M00001.
(7) Glycerone phosphate + D-Glyceraldehyde 3-phosphate <=> D-Fructose 1,6-bisphosphate. Reaction R01068 (F0320_01555, fbaA, fbaB), as in step 4 of module M00001.
(8) D-Fructose 1,6-bisphosphate <=> D-Fructose 6-phosphate. D-Fructose 1,6-bisphosphate + H2O <=> D-Fructose 6-phosphate + Orthophosphate (R00762, EC 3.1.3.11). Catalysed by fructose-1,6-bisphosphatase II: glpX (F0320_21215); fructose-1,6-bisphosphatase I: fbp (F0320_02215).

Siroheme biosynthesis, glutamyl-tRNA => siroheme (module M00846, complete in this genome)
(1) L-Glutamyl-tRNA(Glu) <=> (S)-4-Amino-5-oxopentanoate. Reaction R04109 (hemA), as in step 2 of module M00121.
(2) (S)-4-Amino-5-oxopentanoate <=> 5-Aminolevulinate. Reaction R02272 (hemL), as in step 3 of module M00121.
(3) 5-Aminolevulinate <=> Porphobilinogen. Reaction R00036 (hemB), as in step 4 of module M00121.
(4) Porphobilinogen <=> Hydroxymethylbilane. Reaction R00084 (hemC), as in step 5 of module M00121.
(5) Hydroxymethylbilane <=> Uroporphyrinogen III. Reaction R03165 (hemD), as in step 6 of module M00121.
(6) Uroporphyrinogen III <=> Precorrin 2. 2 S-Adenosyl-L-methionine + Uroporphyrinogen III <=> 2 S-Adenosyl-L-homocysteine + Precorrin 2 (R03194, EC 2.1.1.107). Catalysed by uroporphyrin-III C-methyltransferase / precorrin-2 dehydrogenase / sirohydrochlorin ferrochelatase: cysG (F0320_17215), cysG (F0320_19930); uroporphyrin-III C-methyltransferase: hemX (F0320_20805).
(7) Precorrin 2 <=> Sirohydrochlorin. Precorrin 2 + NAD+ <=> Sirohydrochlorin + NADH + H+ (R03947, EC 1.3.1.76). Catalysed by uroporphyrin-III C-methyltransferase / precorrin-2 dehydrogenase / sirohydrochlorin ferrochelatase: cysG.
(8) Sirohydrochlorin <=> Siroheme. Siroheme + 2 H+ <=> Fe2+ + Sirohydrochlorin (R02864, EC 4.99.1.4). Catalysed by uroporphyrin-III C-methyltransferase / precorrin-2 dehydrogenase / sirohydrochlorin ferrochelatase: cysG.

Ubiquinone biosynthesis, O2-independent, prokaryotes, chorismate (+ polyprenyl-PP) => ubiquinol (module M00989, complete in this genome)
(1) Chorismate <=> 4-Hydroxybenzoate. Reaction R01302 (ubiC), as in step 1 of module M00117.
(2) 4-Hydroxybenzoate + all-trans-Polyprenyl diphosphate <=> 4-Hydroxy-3-polyprenylbenzoate. Reaction R05000 (ubiA), as in step 2 of module M00117.
(3) 4-Hydroxy-3-polyprenylbenzoate <=> 2-Polyprenylphenol. Reaction R04985 (ubiD, F0320_15185, F0320_17130), as in step 3 of module M00117.
(4) 2-Polyprenylphenol <=> 2-Polyprenyl-6-hydroxyphenol. 2-Polyprenylphenol + Prephenate + Acceptor <=> 2-Polyprenyl-6-hydroxyphenol + Phenylpyruvate + CO2 + Reduced acceptor (R13439, EC 1.97.1.15). Catalysed by 2-(all-trans-polyprenyl)phenol 6-hydroxylase (prephenate) UbiU: F0320_18950; 2-(all-trans-polyprenyl)phenol 6-hydroxylase (prephenate) UbiV: F0320_18955.
(5) 2-Polyprenyl-6-hydroxyphenol <=> 2-Polyprenyl-6-methoxyphenol. Reaction R08769 (ubiG), as in step 5 of module M00117.
(6) 2-Polyprenyl-6-methoxyphenol <=> 2-Methoxy-6-all-trans-polyprenyl-1,4-benzoquinol. 2-Polyprenyl-6-methoxyphenol + Prephenate + Acceptor <=> 2-Methoxy-6-all-trans-polyprenyl-1,4-benzoquinol + Phenylpyruvate + CO2 + Reduced acceptor (R13440, EC 1.97.1.15). Catalysed by 2-(all-trans-polyprenyl)phenol 6-hydroxylase (prephenate) UbiU: F0320_18950; 2-(all-trans-polyprenyl)phenol 6-hydroxylase (prephenate) UbiV: F0320_18955.
(7) 2-Methoxy-6-all-trans-polyprenyl-1,4-benzoquinol <=> 5-Methoxy-2-methyl-3-(all-trans-polyprenyl)benzene-1,4-diol. Reaction R09737 (ubiE), as in step 7 of module M00117.
(8) 5-Methoxy-2-methyl-3-(all-trans-polyprenyl)benzene-1,4-diol <=> 3-Demethylubiquinol. 5-Methoxy-2-methyl-3-(all-trans-polyprenyl)benzene-1,4-diol + Prephenate + Acceptor <=> 3-Demethylubiquinol + Phenylpyruvate + CO2 + Reduced acceptor (R13441, EC 1.97.1.15). Catalysed by 2-(all-trans-polyprenyl)phenol 6-hydroxylase (prephenate) UbiU: F0320_18950; 2-(all-trans-polyprenyl)phenol 6-hydroxylase (prephenate) UbiV: F0320_18955.
(9) 3-Demethylubiquinol <=> Ubiquinol. Reaction R12657 (ubiG), as in step 9 of module M00117.

PreQ1 biosynthesis, GTP => 7-Aminomethyl-7-deazaguanine (module M00988, complete in this genome)
(1) GTP <=> Formamidopyrimidine nucleoside triphosphate. Reaction R00428 (folE), as in step 1 of module M00126.
(2) Formamidopyrimidine nucleoside triphosphate <=> 2,5-Diaminopyrimidine nucleoside triphosphate. Reaction R05046 (folE), as in step 2 of module M00126.
(3) 2,5-Diaminopyrimidine nucleoside triphosphate <=> 2,5-Diamino-6-(5'-triphosphoryl-3',4'-trihydroxy-2'-oxopentyl)-amino-4-oxopyrimidine. Reaction R05048 (folE), as in step 3 of module M00126.
(4) 2,5-Diamino-6-(5'-triphosphoryl-3',4'-trihydroxy-2'-oxopentyl)-amino-4-oxopyrimidine <=> 7,8-Dihydroneopterin 3'-triphosphate. Reaction R04639 (folE), as in step 4 of module M00126.
(5) 7,8-Dihydroneopterin 3'-triphosphate <=> 6-Carboxy-5,6,7,8-tetrahydropterin. 7,8-Dihydroneopterin 3'-triphosphate + H2O <=> 6-Carboxy-5,6,7,8-tetrahydropterin + Acetaldehyde + Triphosphate (R09959, EC 4.1.2.50). Catalysed by 6-pyruvoyltetrahydropterin/6-carboxytetrahydropterin synthase: queD (F0320_17240).
(6) 6-Carboxy-5,6,7,8-tetrahydropterin <=> 7-Carboxy-7-carbaguanine. 6-Carboxy-5,6,7,8-tetrahydropterin <=> 7-Carboxy-7-carbaguanine + Ammonia (R10002, EC 4.3.99.3). Catalysed by 7-carboxy-7-deazaguanine synthase: queE (F0320_17260).
(7) 7-Carboxy-7-carbaguanine <=> 7-Cyano-7-carbaguanine. 2 ATP + Ammonia + 7-Carboxy-7-carbaguanine <=> 2 AMP + 2 Diphosphate + 7-Cyano-7-carbaguanine (R09978, EC 6.3.4.20). Catalysed by 7-cyano-7-deazaguanine synthase: queC (F0320_04625).
(8) 7-Cyano-7-carbaguanine <=> 7-Aminomethyl-7-carbaguanine. 7-Aminomethyl-7-carbaguanine + 2 NADP+ <=> 7-Cyano-7-carbaguanine + 2 NADPH + 2 H+ (R07605, EC 1.7.1.13). Catalysed by 7-cyano-7-deazaguanine reductase: queF (F0320_17355).

Shikimate pathway, phosphoenolpyruvate + erythrose-4P => chorismate (module M00022, complete in this genome)
(1) Phosphoenolpyruvate + D-Erythrose 4-phosphate <=> 2-Dehydro-3-deoxy-D-arabino-heptonate 7-phosphate. Phosphoenolpyruvate + D-Erythrose 4-phosphate + H2O <=> 2-Dehydro-3-deoxy-D-arabino-heptonate 7-phosphate + Orthophosphate (R01826, EC 2.5.1.54). Catalysed by 3-deoxy-7-phosphoheptulonate synthase: aroG (F0320_06020), aroH (F0320_08775), aroF (F0320_16380).
(2) 2-Dehydro-3-deoxy-D-arabino-heptonate 7-phosphate <=> 3-Dehydroquinate. 2-Dehydro-3-deoxy-D-arabino-heptonate 7-phosphate <=> 3-Dehydroquinate + Orthophosphate (R03083, EC 4.2.3.4). Catalysed by 3-dehydroquinate synthase: aroB (F0320_19965).
(3) 3-Dehydroquinate <=> 3-Dehydroshikimate. 3-Dehydroquinate <=> 3-Dehydroshikimate + H2O (R03084, EC 4.2.1.10). Catalysed by 3-dehydroquinate dehydratase II: aroQ (F0320_19430).
(4) 3-Dehydroshikimate <=> Shikimate. Shikimate + NADP+ <=> 3-Dehydroshikimate + NADPH + H+ (R02413, EC 1.1.1.25). Catalysed by shikimate dehydrogenase: aroE (F0320_19565).
(5) Shikimate <=> Shikimate 3-phosphate. ATP + Shikimate <=> ADP + Shikimate 3-phosphate (R02412, EC 2.7.1.71). Catalysed by shikimate kinase: aroL (F0320_04335), aroK (F0320_19970).
(6) Shikimate 3-phosphate <=> 5-O-(1-Carboxyvinyl)-3-phosphoshikimate. Phosphoenolpyruvate + Shikimate 3-phosphate <=> Orthophosphate + 5-O-(1-Carboxyvinyl)-3-phosphoshikimate (R03460, EC 2.5.1.19). Catalysed by 3-phosphoshikimate 1-carboxyvinyltransferase: aroA (F0320_06985).
(7) 5-O-(1-Carboxyvinyl)-3-phosphoshikimate <=> Chorismate. 5-O-(1-Carboxyvinyl)-3-phosphoshikimate <=> Chorismate + Orthophosphate (R01714, EC 4.2.3.5). Catalysed by chorismate synthase: aroC (F0320_15275).

Pyridoxal phosphate biosynthesis, erythrose-4P => pyridoxal-P (module M00124, complete in this genome)
(1) D-Erythrose 4-phosphate <=> 4-Phospho-D-erythronate. D-Erythrose 4-phosphate + NAD+ + H2O <=> 4-Phospho-D-erythronate + NADH + H+ (R01825, EC 1.2.1.72). Catalysed by D-erythrose 4-phosphate dehydrogenase: epd (F0320_17820).
(2) 4-Phospho-D-erythronate <=> 2-Oxo-3-hydroxy-4-phosphobutanoate. 4-Phospho-D-erythronate + NAD+ <=> 2-Oxo-3-hydroxy-4-phosphobutanoate + NADH + H+ (R04210, EC 1.1.1.290). Catalysed by erythronate-4-phosphate dehydrogenase: pdxB (F0320_15230).
(3) 2-Oxo-3-hydroxy-4-phosphobutanoate <=> O-Phospho-4-hydroxy-L-threonine. O-Phospho-4-hydroxy-L-threonine + 2-Oxoglutarate <=> 2-Oxo-3-hydroxy-4-phosphobutanoate + L-Glutamate (R05085, EC 2.6.1.52). Catalysed by phosphoserine aminotransferase: serC (F0320_06980).
(4) O-Phospho-4-hydroxy-L-threonine <=> 2-Amino-3-oxo-4-phosphonooxybutyrate. O-Phospho-4-hydroxy-L-threonine + NAD+ <=> 2-Amino-3-oxo-4-phosphonooxybutyrate + NADH + H+ (R05681, EC 1.1.1.262). Catalysed by 4-hydroxythreonine-4-phosphate dehydrogenase: pdxA (F0320_03120).
(5) 2-Amino-3-oxo-4-phosphonooxybutyrate <=> 3-Amino-2-oxopropyl phosphate. 2-Amino-3-oxo-4-phosphonooxybutyrate <=> 3-Amino-2-oxopropyl phosphate + CO2 (R07406, EC 1.1.1.262). Catalysed by 4-hydroxythreonine-4-phosphate dehydrogenase: pdxA.
(6) 3-Amino-2-oxopropyl phosphate <=> Pyridoxine phosphate. 3-Amino-2-oxopropyl phosphate + 1-Deoxy-D-xylulose 5-phosphate <=> Pyridoxine phosphate + Orthophosphate + 2 H2O (R05838, EC 2.6.99.2). Catalysed by pyridoxine 5-phosphate synthase: pdxJ (F0320_16195).
(7) Pyridoxine phosphate <=> Pyridoxal phosphate. Pyridoxine phosphate + Oxygen <=> Hydrogen peroxide + Pyridoxal phosphate (R00278, EC 1.4.3.5). Catalysed by pyridoxamine 5'-phosphate oxidase: pdxH (F0320_09120).

UDP-MurNAc biosynthesis, Fru-6P => UDP-MurNAc (module M00995, complete in this genome)
(1) D-Fructose 6-phosphate <=> D-Glucosamine 6-phosphate. L-Glutamine + D-Fructose 6-phosphate <=> L-Glutamate + D-Glucosamine 6-phosphate (R00768, EC 2.6.1.16). Catalysed by glutamine---fructose-6-phosphate transaminase (isomerizing): glmS (F0320_21670).
(2) D-Glucosamine 6-phosphate <=> alpha-D-Glucosamine 1-phosphate. alpha-D-Glucosamine 1-phosphate <=> D-Glucosamine 6-phosphate (R02060, EC 5.4.2.10). Catalysed by phosphoglucosamine mutase: glmM (F0320_19040).
(3) alpha-D-Glucosamine 1-phosphate <=> N-Acetyl-alpha-D-glucosamine 1-phosphate. Acetyl-CoA + alpha-D-Glucosamine 1-phosphate <=> CoA + N-Acetyl-alpha-D-glucosamine 1-phosphate (R05332, EC 2.3.1.157). Catalysed by bifunctional UDP-N-acetylglucosamine pyrophosphorylase / glucosamine-1-phosphate N-acetyltransferase: glmU (F0320_21665).
(4) N-Acetyl-alpha-D-glucosamine 1-phosphate <=> UDP-N-acetyl-alpha-D-glucosamine. UTP + N-Acetyl-alpha-D-glucosamine 1-phosphate <=> Diphosphate + UDP-N-acetyl-alpha-D-glucosamine (R00416, EC 2.7.7.23). Catalysed by bifunctional UDP-N-acetylglucosamine pyrophosphorylase / glucosamine-1-phosphate N-acetyltransferase: glmU.
(5) UDP-N-acetyl-alpha-D-glucosamine <=> UDP-N-acetyl-3-(1-carboxyvinyl)-D-glucosamine. Phosphoenolpyruvate + UDP-N-acetyl-alpha-D-glucosamine <=> UDP-N-acetyl-3-(1-carboxyvinyl)-D-glucosamine + Orthophosphate (R00660, EC 2.5.1.7). Catalysed by UDP-N-acetylglucosamine 1-carboxyvinyltransferase: murA (F0320_19115).
(6) UDP-N-acetyl-3-(1-carboxyvinyl)-D-glucosamine <=> UDP-N-acetylmuramate. UDP-N-acetylmuramate + NAD+ <=> UDP-N-acetyl-3-(1-carboxyvinyl)-D-glucosamine + NADH + H+ (R03191, EC 1.3.1.98). Catalysed by UDP-N-acetylmuramate dehydrogenase: murB (F0320_20565). Alternatively: UDP-N-acetylmuramate + NADP+ <=> UDP-N-acetyl-3-(1-carboxyvinyl)-D-glucosamine + NADPH + H+ (R03192, EC 1.3.1.98). Catalysed by UDP-N-acetylmuramate dehydrogenase: murB.

Tryptophan biosynthesis, chorismate => tryptophan (module M00023, complete in this genome)
(1) Chorismate <=> Anthranilate. Chorismate + Ammonia <=> Anthranilate + Pyruvate + H2O (R00985, EC 4.1.3.27). Catalysed by anthranilate synthase component I: F0320_12000; anthranilate synthase/phosphoribosyltransferase: trpD (F0320_12005). Alternatively: Chorismate + L-Glutamine <=> Anthranilate + Pyruvate + L-Glutamate (R00986, EC 4.1.3.27). Catalysed by anthranilate synthase component I: F0320_12000; anthranilate synthase/phosphoribosyltransferase: trpD.
(2) Anthranilate <=> N-(5-Phospho-D-ribosyl)anthranilate. N-(5-Phospho-D-ribosyl)anthranilate + Diphosphate <=> Anthranilate + 5-Phospho-alpha-D-ribose 1-diphosphate (R01073, EC 2.4.2.18). Catalysed by anthranilate synthase/phosphoribosyltransferase: trpD.
(3) N-(5-Phospho-D-ribosyl)anthranilate <=> 1-(2-Carboxyphenylamino)-1-deoxy-D-ribulose 5-phosphate (R03509, EC 5.3.1.24). Catalysed by indole-3-glycerol phosphate synthase / phosphoribosylanthranilate isomerase: trpCF (F0320_12010).
(4) 1-(2-Carboxyphenylamino)-1-deoxy-D-ribulose 5-phosphate <=> Indoleglycerol phosphate. 1-(2-Carboxyphenylamino)-1-deoxy-D-ribulose 5-phosphate <=> Indoleglycerol phosphate + CO2 + H2O (R03508, EC 4.1.1.48). Catalysed by indole-3-glycerol phosphate synthase / phosphoribosylanthranilate isomerase: trpCF.
(5) Indoleglycerol phosphate <=> L-Tryptophan. L-Serine + Indoleglycerol phosphate <=> L-Tryptophan + D-Glyceraldehyde 3-phosphate + H2O (R02722, EC 4.2.1.20). Catalysed by tryptophan synthase alpha chain: trpA (F0320_12020); tryptophan synthase beta chain: trpB (F0320_12015).

De novo pyrimidine biosynthesis, glutamine (+ PRPP) => UMP (module M00051, complete in this genome)
(1) L-Glutamine <=> Carbamoyl phosphate. 2 ATP + L-Glutamine + HCO3- + H2O <=> 2 ADP + Orthophosphate + L-Glutamate + Carbamoyl phosphate (R00575, EC 6.3.5.5). Catalysed by carbamoyl-phosphate synthase large subunit: carB (F0320_03080); carbamoyl-phosphate synthase small subunit: carA (F0320_03075).
(2) Carbamoyl phosphate <=> N-Carbamoyl-L-aspartate. Carbamoyl phosphate + L-Aspartate <=> Orthophosphate + N-Carbamoyl-L-aspartate (R01397, EC 2.1.3.2). Catalysed by aspartate carbamoyltransferase catalytic subunit: pyrB (F0320_02335); aspartate carbamoyltransferase regulatory subunit: pyrI (F0320_02330).
(3) N-Carbamoyl-L-aspartate <=> (S)-Dihydroorotate. (S)-Dihydroorotate + H2O <=> N-Carbamoyl-L-aspartate (R01993, EC 3.5.2.3). Catalysed by dihydroorotase: F0320_02265, pyrC (F0320_07765).
(4) (S)-Dihydroorotate <=> Orotate. (S)-Dihydroorotate + Quinone <=> Orotate + Hydroquinone (R01868, EC 1.3.5.2). Catalysed by dihydroorotate dehydrogenase: pyrD (F0320_07130).
(5) Orotate + 5-Phospho-alpha-D-ribose 1-diphosphate <=> Orotidine 5'-phosphate. Orotidine 5'-phosphate + Diphosphate <=> Orotate + 5-Phospho-alpha-D-ribose 1-diphosphate (R01870, EC 2.4.2.10). Catalysed by orotate phosphoribosyltransferase: pyrE (F0320_00420).
(6) Orotidine 5'-phosphate <=> UMP. Orotidine 5'-phosphate <=> UMP + CO2 (R00965, EC 4.1.1.23). Catalysed by orotidine-5'-phosphate decarboxylase: pyrF (F0320_11905).

Glyoxylate cycle (module M00012, complete in this genome)
(1) Acetyl-CoA + Oxaloacetate <=> Citrate. Reaction R00351 (F0320_05875), as in step 1 of module M00009.
(2) Citrate <=> cis-Aconitate. Reaction R01325 (acnB, acnA), as in step 2 of module M00009.
(3) cis-Aconitate <=> Isocitrate. Reaction R01900 (acnB, acnA), as in step 2 of module M00009.
(4) Isocitrate <=> Glyoxylate. Isocitrate <=> Succinate + Glyoxylate (R00479, EC 4.1.3.1). Catalysed by isocitrate/methylisocitrate lyase: aceA (F0320_01075).
(5) Acetyl-CoA + Glyoxylate <=> (S)-Malate. (S)-Malate + CoA <=> Acetyl-CoA + H2O + Glyoxylate (R00472, EC 2.3.3.9). Catalysed by malate synthase: aceB (F0320_01070).
(6) (S)-Malate <=> Oxaloacetate. Reaction R00342 (mdh), as in step 10 of module M00009.

Und-P-alpha-L-Ara4N biosynthesis, UDP-Glc => UDP-L-Ara4FN => Und-P-alpha-L-Ara4N (module M00761, complete in this genome)
(1) UDP-glucose <=> UDP-glucuronate. UDP-glucose + H2O + 2 NAD+ <=> UDP-glucuronate + 2 NADH + 2 H+ (R00286, EC 1.1.1.22). Catalysed by UDPglucose 6-dehydrogenase: ugd (F0320_14045).
(2) UDP-glucuronate <=> UDP-L-Ara4O. UDP-glucuronate + NAD+ <=> UDP-L-Ara4O + CO2 + NADH + H+ (R07658, EC 1.1.1.305). Catalysed by UDP-4-amino-4-deoxy-L-arabinose formyltransferase / UDP-glucuronic acid dehydrogenase (UDP-4-keto-hexauronic acid decarboxylating): arnA (F0320_20305).
(3) UDP-L-Ara4O <=> UDP-L-Ara4N. UDP-L-Ara4O + L-Glutamate <=> UDP-L-Ara4N + 2-Oxoglutarate (R07659, EC 2.6.1.87). Catalysed by UDP-4-amino-4-deoxy-L-arabinose-oxoglutarate aminotransferase: arnB (F0320_20315).
(4) UDP-L-Ara4N <=> UDP-L-Ara4FN. 10-Formyltetrahydrofolate + UDP-L-Ara4N <=> Tetrahydrofolate + UDP-L-Ara4FN (R07660, EC 2.1.2.13). Catalysed by UDP-4-amino-4-deoxy-L-arabinose formyltransferase / UDP-glucuronic acid dehydrogenase (UDP-4-keto-hexauronic acid decarboxylating): arnA.
(5) UDP-L-Ara4FN <=> Undecaprenyl phosphate alpha-L-Ara4FN. UDP-L-Ara4FN + di-trans,poly-cis-Undecaprenyl phosphate <=> Undecaprenyl phosphate alpha-L-Ara4FN + UDP (R07661, EC 2.4.2.53). Catalysed by undecaprenyl-phosphate 4-deoxy-4-formamido-L-arabinose transferase: arnC (F0320_20310).
(6) Undecaprenyl phosphate alpha-L-Ara4FN <=> Undecaprenyl phosphate alpha-L-Ara4N. Undecaprenyl phosphate alpha-L-Ara4FN + H2O <=> Undecaprenyl phosphate alpha-L-Ara4N + Formate (R07662, EC 3.5.1.-). Catalysed by undecaprenyl phosphate-alpha-L-ara4FN deformylase: arnD (F0320_20300).

Trehalose biosynthesis, D-glucose-1P => trehalose (module M00565, complete in this genome)
(1) D-Glucose 1-phosphate <=> ADP-glucose. ATP + D-Glucose 1-phosphate <=> Diphosphate + ADP-glucose (R00948, EC 2.7.7.27). Catalysed by glucose-1-phosphate adenylyltransferase: glgC (F0320_20140).
(2) ADP-glucose <=> Amylose. ADP-glucose + Amylose <=> ADP + Amylose (R02421, EC 2.4.1.21). Catalysed by starch synthase: glgA (F0320_20135).
(3) Amylose <=> Starch (R02110, EC 2.4.1.18). Catalysed by 1,4-alpha-glucan branching enzyme: glgB (F0320_20150).
(4) Starch <=> Maltodextrin. Starch + n H2O <=> (n+1) Maltodextrin (R11261, EC 3.2.1.68). Catalysed by isoamylase: glgX (F0320_10920).
(5) Maltodextrin <=> 1-alpha-D-[(1->4)-alpha-D-Glucosyl](n-1)-alpha-D-glucopyranoside (R01824, EC 5.4.99.15). Catalysed by (1->4)-alpha-D-glucan 1-alpha-D-glucosylmutase: treY (F0320_10925).
(6) 1-alpha-D-[(1->4)-alpha-D-Glucosyl](n-1)-alpha-D-glucopyranoside <=> alpha,alpha-Trehalose. 1-alpha-D-[(1->4)-alpha-D-Glucosyl](n-1)-alpha-D-glucopyranoside + H2O <=> alpha,alpha-Trehalose + Maltodextrin (R11256, EC 3.2.1.141). Catalysed by maltooligosyltrehalose trehalohydrolase: treZ (F0320_10930).

Pyrimidine deoxyribonucleotide biosynthesis, UDP => dTTP (module M00938, complete in this genome)
(1) UDP <=> dUDP. Reaction R02018 (nrdA, nrdE, nrdB, nrdF), as in step 7 of module M00053.
(2) dUDP <=> dUTP. Reaction R02331 (ndk), as in step 8 of module M00053.
(3) dUTP <=> dUMP. dUTP + H2O <=> dUMP + Diphosphate (R02100, EC 3.6.1.23). Catalysed by dUTP diphosphatase: dut (F0320_00430).
(4) dUMP <=> dTMP. dUMP + 5,10-Methylenetetrahydrofolate <=> Dihydrofolate + dTMP (R02101, EC 2.1.1.45). Catalysed by thymidylate synthase: thyA (F0320_17485).
(5) dTMP <=> dTDP. ATP + dTMP <=> ADP + dTDP (R02094, EC 2.7.4.9). Catalysed by dTMP kinase: tmk (F0320_07945).
(6) dTDP <=> dTTP. ATP + dTDP <=> ADP + dTTP (R02093, EC 2.7.4.6). Catalysed by nucleoside-diphosphate kinase: ndk.

Ornithine biosynthesis, glutamate => ornithine (module M00028, complete in this genome)
(1) L-Glutamate <=> N-Acetyl-L-glutamate. Acetyl-CoA + L-Glutamate <=> CoA + N-Acetyl-L-glutamate (R00259, EC 2.3.1.1). Catalysed by amino-acid N-acetyltransferase: argA (F0320_17440).
(2) N-Acetyl-L-glutamate <=> N-Acetyl-L-glutamate 5-phosphate. ATP + N-Acetyl-L-glutamate <=> ADP + N-Acetyl-L-glutamate 5-phosphate (R02649, EC 2.7.2.8). Catalysed by acetylglutamate kinase: argB (F0320_21130).
